One subsystem of Lreu_IRT (Lactobacillus_reuteri_MM41A_GEM), a genome-scale metabolic model of Limosilactobacillus reuteri: 3 reactions and 5 genes.
The model file names no subsystems; reactions are grouped by the subsystem or pathway that their identifiers have in BiGG, VMH, KEGG or MetaCyc, so a group may be only a fragment of its pathway.

reaction | equation | compartment | EC | gene rule | PMID
Acid phosphatase (FMN) | FMN + H2O => Phosphate + Riboflavin | cytosol | 3.1.3.102, 3.1.3.2 | b0446_missing or b3812_missing or LRIRT_RS05125 | -
GTP cyclohydrolase II | GTP + 3 H2O => 2 5 Diamino 6 hydroxy 4 5 phosphoribosylamino pyrimidine + Formate + 2 H+ + Diphosphate | cytosol | - | LRIRT_RS04680 | -
Diaminohydroxyphosphoribosylaminopyrimidine deaminase | 2 5 Diamino 6 hydroxy 4 5 phosphoribosylamino pyrimidine + H2O + H+ => 5-Amino-6-(5'-phosphoribosylamino)uracil + Ammonium | cytosol | - | LRIRT_RS04670 | -

Genes: b0446_missing, b3812_missing, LRIRT_RS05125, LRIRT_RS04670, LRIRT_RS04680

Subsystem: Riboflavin metabolism